Streptomycin biosynthesis in Streptococcus suis (strain P1/7)
Subsystem of Path2Models BMID000000141816, a genome-scale metabolic model of Streptococcus suis (strain P1/7). It holds 8 reactions and 12 genes.
The model assigns no subsystems; reactions are grouped by the KEGG pathway of their KEGG reaction, so a group may be only a fragment of its pathway. Arrows are two-way because the pipeline did not curate directions.

- H(+) + beta-D-glucose 6-phosphate(2-) + ADP <=> ATP + D-glucopyranose in the intracellular. ATP:D-glucose 6-phosphotransferase (EC 2.7.1.1, 2.7.1.2), encoded by SSU0775. KEGG R00299.
- H(+) + dTDP-4-dehydro-6-deoxy-L-mannose(2-) + NADPH <=> NADP(+) + dTDP-6-deoxy-beta-L-mannose in the intracellular. dTDP-6-deoxy-L-talose:NADP+ 4-oxidoreductase (EC 1.1.1.133, 1.1.1.134), encoded by SSU1129 or MetaCyc_GJDS_1176_MONOMER. KEGG R02776, R02777.
- dTDP-4-dehydro-6-deoxy-L-mannose(2-) <=> dTDP-4-dehydro-6-deoxy-alpha-D-glucose in the intracellular. dTDP-4-dehydro-6-deoxy-D-glucose 3,5-epimerase (EC 5.1.3.13), encoded by SSU1132 or MetaCyc_GJDS_1179_MONOMER. KEGG R06514.
- H2O + dTDP-4-dehydro-6-deoxy-alpha-D-glucose <=> dTDP-alpha-D-glucose in the intracellular. dTDPglucose 4,6-hydro-lyase (EC 4.2.1.46), encoded by SSU1130 or MetaCyc_GJDS_1177_MONOMER. KEGG R06513.
- H(+) + diphosphate(3-) + dTDP-alpha-D-glucose <=> H(+) + dTTP(3-) + alpha-D-glucose 1-phosphate(2-) in the intracellular. dTTP:alpha-D-glucose-1-phosphate thymidylyltransferase (EC 2.7.7.24, 2.7.7.33), encoded by SSU1133 or MetaCyc_GJDS_1180_MONOMER. KEGG R02328.
- beta-D-glucose 6-phosphate(2-) <=> alpha-D-glucose 1-phosphate(2-) in the intracellular. alpha-D-Glucose 1-phosphate 1,6-phosphomutase (EC 5.4.2.2, 5.4.2.5), encoded by SSU0644. KEGG R08639.
- beta-D-glucose 6-phosphate(2-) <=> 1D-myo-inositol 3-phosphate(2-) in the intracellular. 1D-myo-inositol-3-phosphate lyase (isomerizing) (EC 5.5.1.4), no gene assigned. KEGG R07324.
- H2O + 1D-myo-inositol 3-phosphate(2-) <=> myo-inositol + phosphate in the intracellular. 1D-myo-Inositol 3-phosphate phosphohydrolase (EC 3.1.3.25), encoded by SSU0955 or MetaCyc_GJDS_1003_MONOMER. KEGG R01187.